Glycolysis / Gluconeogenesis in Clostridium cocleatum DSM 1551
Subsystem of EMBL GEMs Clostridium cocleatum DSM 1551, a genome-scale metabolic model of Clostridium cocleatum DSM 1551. It holds 15 reactions and 24 genes.
The model file names no subsystems; reactions are grouped by the subsystem or pathway that their identifiers have in BiGG, VMH, KEGG or MetaCyc, so a group may be only a fragment of its pathway.

1. Enolase (ENO), EC 4.2.1.11
   D-Glycerate 2-phosphate ⇌ H2O + Phosphoenolpyruvate  (cytosol)
   Genes: eno

2. Pyruvate kinase (PYK), EC 2.7.1.40
   ADP + H+ + Phosphoenolpyruvate → ATP + Pyruvate  (cytosol)
   Genes: pyk

3. L-lactate dehydrogenase (LDH_L), EC 1.1.1.27
   L-Lactate + NAD+ ⇌ H+ + NADH + Pyruvate  (cytosol)
   Genes: BMW96_RS09530

4. Phosphoglycerate mutase (PGM), EC 5.4.2.12
   D-Glycerate 2-phosphate ⇌ 3-Phospho-D-glycerate  (cytosol)
   Genes: BMW96_RS00130 or gpmI or BMW96_RS12410 or BMW96_RS13035

5. Phosphoglycerate kinase (PGK), EC 2.7.2.3
   3-Phospho-D-glycerate + ATP ⇌ 3-Phospho-D-glyceroyl phosphate + ADP  (cytosol)
   Genes: BMW96_RS10425

6. Glyceraldehyde-3-phosphate dehydrogenase (GAPD), EC 1.2.1.59
   Glyceraldehyde 3-phosphate + NAD+ + Phosphate ⇌ 3-Phospho-D-glyceroyl phosphate + H+ + NADH  (cytosol)
   Genes: gap

7. Fructose-bisphosphate aldolase (FBA), EC 4.1.2.13
   D-Fructose 1,6-bisphosphate ⇌ Dihydroxyacetone phosphate + Glyceraldehyde 3-phosphate  (cytosol)
   Genes: fba

8. Triose-phosphate isomerase (TPI), EC 5.3.1.1
   Dihydroxyacetone phosphate ⇌ Glyceraldehyde 3-phosphate  (cytosol)
   Genes: tpiA

9. Glucose-6-phosphate phosphatase (G6PP), EC 3.1.3.9
   D-Glucose 6-phosphate + H2O → D-Glucose + Phosphate  (cytosol)
   Genes: BMW96_RS01490 or BMW96_RS09230

10. Hexokinase (D-glucose:ATP) (HEX1), EC 2.7.1.2
   ATP + D-Glucose → ADP + D-Glucose 6-phosphate + H+  (cytosol)
   Genes: BMW96_RS04800 or BMW96_RS05975

11. Glucose-6-phosphate isomerase (PGI), EC 5.3.1.9
   D-Glucose 6-phosphate ⇌ D-Fructose 6-phosphate  (cytosol)
   Genes: BMW96_RS05145

12. Phosphofructokinase (PFK), EC 2.7.1.11
   ATP + D-Fructose 6-phosphate → ADP + D-Fructose 1,6-bisphosphate + H+  (cytosol)
   Genes: pfkA or BMW96_RS05810 or pfkA

13. Glycogen phosphorylase (GLCP)
   Glycogen + Phosphate → D-Glucose 1-phosphate  (cytosol)
   Genes: BMW96_RS12520

14. Glucose-1-phosphate adenylyltransferase (GLGC), EC 2.7.7.27
   ATP + D-Glucose 1-phosphate + H+ → ADPglucose + Diphosphate  (cytosol)
   Genes: glgD or BMW96_RS01640 or galU

15. Glycogen synthase (ADPGlc) (GLCS1), EC 2.4.1.21
   ADPglucose → ADP + Glycogen + H+  (cytosol)
   Genes: glgA or BMW96_RS03770